Pathway: Pentose phosphate pathway - Chlamydia trachomatis L2b/Ams1
KEGG pathway ctrm00030
Organism: Chlamydia trachomatis L2b/Ams1 (Prokaryotes > Bacteria > Chlamydiota > Chlamydia)
Projected from a reference pathway through KEGG orthologs, so not all of it need apply to this organism.
Class: Metabolism > Carbohydrate metabolism

The pentose phosphate pathway is a process of glucose turnover that produces NADPH as reducing equivalents and pentoses as essential parts of nucleotides. There are two different phases in the pathway. One is irreversible oxidative phase in which glucose-6P is converted to ribulose-5P by oxidative decarboxylation, and NADPH is generated. The other is reversible non-oxidative phase in which phosphorylated sugars are interconverted to generate xylulose-5P, ribulose-5P, and ribose-5P. Phosphoribosyl pyrophosphate (PRPP) formed from ribose-5P is an activated compound used in the biosynthesis of histidine and purine/pyrimidine nucleotides. This pathway map also shows the Entner-Doudoroff pathway where 6-P-gluconate is dehydrated and then cleaved into pyruvate and glyceraldehyde-3P.

Pentose phosphate pathway (Pentose phosphate cycle) (module M00004, complete in this genome):
1) beta-D-Glucose 6-phosphate => D-Glucono-1,5-lactone 6-phosphate. beta-D-Glucose 6-phosphate + NADP+ <=> D-Glucono-1,5-lactone 6-phosphate + NADPH + H+ (R02736, EC 1.1.1.363, 1.1.1.49). Catalysed by glucose-6-phosphate 1-dehydrogenase: L2BAMS1_00186. Alternatively: beta-D-Glucose 6-phosphate + NAD+ <=> D-Glucono-1,5-lactone 6-phosphate + NADH + H+ (R10907, EC 1.1.1.363). Catalysed by glucose-6-phosphate 1-dehydrogenase: L2BAMS1_00186.
2) D-Glucono-1,5-lactone 6-phosphate => 6-Phospho-D-gluconate. D-Glucono-1,5-lactone 6-phosphate + H2O <=> 6-Phospho-D-gluconate (R02035, EC 3.1.1.31). Catalysed by 6-phosphogluconolactonase: L2BAMS1_00187.
3) 6-Phospho-D-gluconate => D-Ribulose 5-phosphate. 6-Phospho-D-gluconate + NADP+ <=> D-Ribulose 5-phosphate + CO2 + NADPH + H+ (R01528, EC 1.1.1.44). Catalysed by 6-phosphogluconate dehydrogenase: L2BAMS1_00066. Alternatively: 6-Phospho-D-gluconate + NAD+ <=> D-Ribulose 5-phosphate + CO2 + NADH + H+ (R10221, EC 1.1.1.343). Catalysed by 6-phosphogluconate dehydrogenase: L2BAMS1_00066.
4) D-Ribulose 5-phosphate <=> D-Xylulose 5-phosphate (R01529, EC 5.1.3.1). Catalysed by ribulose-phosphate 3-epimerase: L2BAMS1_00123.
5) From the product of step 3: D-Ribulose 5-phosphate <=> D-Ribose 5-phosphate. D-Ribose 5-phosphate <=> D-Ribulose 5-phosphate (R01056, EC 5.3.1.6). Catalysed by ribose 5-phosphate isomerase A: L2BAMS1_00216.
6) D-Ribose 5-phosphate + D-Xylulose 5-phosphate <=> Sedoheptulose 7-phosphate + D-Glyceraldehyde 3-phosphate. Sedoheptulose 7-phosphate + D-Glyceraldehyde 3-phosphate <=> D-Ribose 5-phosphate + D-Xylulose 5-phosphate (R01641, EC 2.2.1.1). Catalysed by transketolase: L2BAMS1_00797.
7) Sedoheptulose 7-phosphate + D-Glyceraldehyde 3-phosphate <=> D-Erythrose 4-phosphate + D-Fructose 6-phosphate (R08575, EC 2.2.1.2). Catalysed by transaldolase: L2BAMS1_00318.
8) D-Erythrose 4-phosphate + D-Xylulose 5-phosphate <=> D-Fructose 6-phosphate + D-Glyceraldehyde 3-phosphate. D-Fructose 6-phosphate + D-Glyceraldehyde 3-phosphate <=> D-Erythrose 4-phosphate + D-Xylulose 5-phosphate (R01067, EC 2.2.1.1). Catalysed by transketolase: L2BAMS1_00797.
9) D-Fructose 6-phosphate <=> alpha-D-Glucose 6-phosphate. alpha-D-Glucose 6-phosphate <=> D-Fructose 6-phosphate (R13199, EC 5.3.1.9). Catalysed by glucose-6-phosphate isomerase: L2BAMS1_00391.
10) alpha-D-Glucose 6-phosphate <=> beta-D-Glucose 6-phosphate (R02739, EC 5.3.1.9). Catalysed by glucose-6-phosphate isomerase: L2BAMS1_00391.

Further reactions:
D-Fructose 6-phosphate => D-Fructose 1,6-bisphosphate. ATP + D-Fructose 6-phosphate <=> ADP + D-Fructose 1,6-bisphosphate (R00756, EC 2.7.1.11). Catalysed by 6-phosphofructokinase 1: L2BAMS1_00206.
D-Fructose 1,6-bisphosphate <=> D-Glyceraldehyde 3-phosphate. D-Fructose 1,6-bisphosphate <=> Glycerone phosphate + D-Glyceraldehyde 3-phosphate (R01068, EC 4.1.2.13). Catalysed by fructose-bisphosphate aldolase, class I: L2BAMS1_00218.
D-Fructose 6-phosphate <=> D-Fructose 1,6-bisphosphate. Diphosphate + D-Fructose 6-phosphate <=> Orthophosphate + D-Fructose 1,6-bisphosphate (R00764, EC 2.7.1.90). Catalysed by diphosphate-dependent phosphofructokinase: L2BAMS1_00208.
alpha-D-Glucose 6-phosphate <=> beta-D-Fructose 6-phosphate (R02740, EC 5.3.1.9). Catalysed by glucose-6-phosphate isomerase: L2BAMS1_00391.

Compounds on the reference map, across all species:
Pyruvate; D-Glucose; D-Fructose 6-phosphate; D-Ribose 5-phosphate; D-Glyceraldehyde 3-phosphate; 5-Phospho-alpha-D-ribose 1-diphosphate; D-Ribose; 3-Phospho-D-glycerate; D-Glucono-1,5-lactone; D-Ribulose 5-phosphate; 2-Dehydro-3-deoxy-D-gluconate; beta-D-Glucose; D-Xylulose 5-phosphate; D-Gluconic acid; D-Glycerate; D-Erythrose 4-phosphate; 6-Phospho-D-gluconate; D-Fructose 1,6-bisphosphate; D-Glyceraldehyde; alpha-D-Ribose 1-phosphate; 2-Phospho-D-glycerate; alpha-D-Glucose 6-phosphate; 2-Deoxy-D-ribose 1-phosphate; 2-Deoxy-D-ribose 5-phosphate; D-Ribose 1,5-bisphosphate; beta-D-Glucose 6-phosphate; D-Ribulose 1,5-bisphosphate; 6-Phospho-2-dehydro-D-gluconate; D-Glucono-1,5-lactone 6-phosphate; Deoxyribose; Sedoheptulose; 2-Amino-2-deoxy-D-gluconate; 2-Dehydro-3-deoxy-6-phospho-D-gluconate; Sedoheptulose 7-phosphate; D-arabino-Hex-3-ulose 6-phosphate; 2-Keto-D-gluconic acid; D-Glucosaminate-6-phosphate

Modules complete in this genome:
Pentose phosphate pathway (Pentose phosphate cycle) (M00004)
Pentose phosphate pathway, oxidative phase, glucose-6P => ribulose-5P (M00006)
Pentose phosphate pathway, non-oxidative phase, fructose-6P => ribose-5P (M00007)

Related pathways:
Glycolysis / Gluconeogenesis; Purine metabolism; Pyrimidine metabolism; Glyoxylate and dicarboxylate metabolism
